universal_model_io (krotlkpt/D_glgC_FBA): Biomass and maintenance functions (part 3 of 7)
Organism: an organism or community that the file does not name
99 reactions.
The model file names no subsystems; reactions are grouped by the subsystem or pathway that their identifiers have in BiGG, VMH, KEGG or MetaCyc, so a group may be only a fragment of its pathway.

30. Biomass (heterotrophic)
   0.0370622 Acetate [cytosol] + 7.97456e-08 Alpha-Carotene [chloroplast] + 0.309071 L-Alanine [cytosol] + 1.59491e-08 Antheraxanthin [thylakoid lumen] + 0.524141 L-Arabinose [cytosol] + 0.0949756 L-Arginine [cytosol] + 0.0651649 L-Asparagine [cytosol] + 0.0651649 L-Aspartate [cytosol] + 0.001185 2'-O-all-cis-5,9,12,15-octadecatetraenoyl-sulfoquinovosyldiacylglycerol (2'-18:4(5,9,12,15)/18:1(11Z)/16:0) [cytosol] + 0.001185 2'-O-all-cis-5,9,12,15-octadecatetraenoyl-sulfoquinovosyldiacylglycerol (2'-18:4(5,9,12,15)/18:1(9Z)/16:0) [cytosol] + 0.00118721 2'-O-all-cis-5,9,12,15-octadecatetraenoyl-sulfoquinovosyldiacylglycerol (2'-18:4(5,9,12,15)/18:2(9Z,12Z)/16:0) [cytosol] + 0.00118944 2'-O-all-cis-5,9,12,15-octadecatetraenoyl-sulfoquinovosyldiacylglycerol (2'-18:4(5,9,12,15)/18:3(9Z,12Z,15Z)/16:0) [cytosol] + 0.00118279 2'-O-all-cis-5,9,12-octadecatrienoyl-sulfoquinovosyldiacylglycerol (2'-18:3(5,9,12)/18:1(11Z)/16:0) [cytosol] + 0.00118279 2'-O-all-cis-5,9,12-octadecatrienoyl-sulfoquinovosyldiacylglycerol (2'-18:3(5,9,12)/18:1(9Z)/16:0) [cytosol] + 0.001185 2'-O-all-cis-5,9,12-octadecatrienoyl-sulfoquinovosyldiacylglycerol (2'-18:3(5,9,12)/18:2(9Z,12Z)/16:0) [cytosol] + 0.00118722 2'-O-all-cis-5,9,12-octadecatrienoyl-sulfoquinovosyldiacylglycerol (2'-18:3(5,9,12)/18:3(9Z,12Z,15Z)/16:0) [cytosol] + 29.9486 ATP C10H12N5O13P3 [cytosol] + 0.0252635 Butyrate (n-C4:0) [cytosol] + 2.23288e-07 Beta-Carotene [thylakoid lumen] + 0.00882501 Chlorophyll b [thylakoid lumen] + 0.0201673 Chlorophyll a [thylakoid lumen] + 0.104206 CTP C9H12N3O14P3 [cytosol] + 0.0110867 L-Cysteine [cytosol] + 0.00217969 DATP C10H12N5O12P3 [cytosol] + 0.00387501 DCTP C9H12N3O13P3 [cytosol] + 0.0017281 Digalactosyldiacylglycerol (1-(9Z)-octadecenoyl,2-hexadecanoyl, 18:1(9Z)/16:0) [chloroplast] + 0.000299752 Digalactosyldiacylglycerol (1-(9Z)-octadecenoyl,2-(7Z)-hexadecenoyl, 18:1(9Z)/16:1(7Z)) [chloroplast] + 0.000299752 Digalactosyldiacylglycerol (1-(9Z)-octadecenoyl,2-(9Z)-hexadecenoyl, 18:1(9Z)/16:1(9Z)) [chloroplast] + 0.000400552 Digalactosyldiacylglycerol (1-(9Z)-octadecenoyl,2-(7Z,10Z)-hexadecadienoyl, 18:1(9Z)/16:2(7Z,10Z)) [chloroplast] + 0.000200717 Digalactosyldiacylglycerol (1-(9Z)-octadecenoyl,2-(4Z,7Z,10Z)-hexadecatrienoyl, 18:1(9Z)/16:3(4Z,7Z,10Z)) [chloroplast] + 0.000200717 Digalactosyldiacylglycerol (1-(9Z)-octadecenoyl,2-(7Z,10Z,13Z)-hexadecatrienoyl, 18:1(9Z)/16:3(7Z,10Z,13Z)) [chloroplast] + 0.00333054 Digalactosyldiacylglycerol (1-(9Z,12Z)-octadecadienoyl,2-hexadecanoyl, 18:2(9Z,12Z)/16:0) [chloroplast] + 0.00030041 Digalactosyldiacylglycerol (1-(9Z,12Z)-octadecadienoyl,2-(7Z)-hexadecenoyl, 18:2(9Z,12Z)/16:1(7Z)) [chloroplast] + 0.00030041 Digalactosyldiacylglycerol (1-(9Z,12Z)-octadecadienoyl,2-(9Z)-hexadecenoyl, 18:2(9Z,12Z)/16:1(9Z)) [chloroplast] + 0.000535244 Digalactosyldiacylglycerol (1-(9Z,12Z)-octadecadienoyl,2-(7Z,10Z)-hexadecadienoyl, 18:2(9Z,12Z)/16:2(7Z,10Z)) [chloroplast] + 0.000268213 Digalactosyldiacylglycerol (1-(9Z,12Z)-octadecadienoyl,2-(4Z,7Z,10Z)-hexadecatrienoyl, 18:2(9Z,12Z)/16:3(4Z,7Z,10Z)) [chloroplast] + 0.000268213 Digalactosyldiacylglycerol (1-(9Z,12Z)-octadecadienoyl,2-(7Z,10Z,13Z)-hexadecatrienoyl, 18:2(9Z,12Z)/16:3(7Z,10Z,13Z)) [chloroplast] + 0.00240328 Digalactosyldiacylglycerol (1-(9Z,12Z,15Z)-octadecatrienoyl,2-hexadecanoyl, 18:3(9Z,12Z,15Z)/16:0) [chloroplast] + 0.000536431 Digalactosyldiacylglycerol (1-(9Z,12Z,15Z)-octadecatrienoyl,2-(7Z,10Z)-hexadecadienoyl, 18:3(9Z,12Z,15Z)/16:2(7Z,10Z)) [chloroplast] + 0.000739223 Digalactosyldiacylglycerol (1-(9Z,12Z,15Z)-octadecatrienoyl,2-(4Z,7Z,10Z)-hexadecatrienoyl, 18:3(9Z,12Z,15Z)/16:3(4Z,7Z,10Z)) [chloroplast] + 0.000739223 Digalactosyldiacylglycerol (1-(9Z,12Z,15Z)-octadecatrienoyl,2-(7Z,10Z,13Z)-hexadecatrienoyl, 18:3(9Z,12Z,15Z)/16:3(7Z,10Z,13Z)) [chloroplast] + 0.000269407 Digalactosyldiacylglycerol (1-(9Z,12Z,15Z)-octadecatrienoyl,2-(4Z,7Z,10Z,13Z)-hexadecatetraenoyl, 18:3(9Z,12Z,15Z)/16:4(4Z,7Z,10Z,13Z)) [chloroplast] + 0.00387501 DGTP C10H12N5O13P3 [cytosol] + 7.6956e-05 Diacylglyceryl-N,N,N-trimethylhomoserine (16:0/18:1(11Z)) [cytosol] + 7.6956e-05 Diacylglyceryl-N,N,N-trimethylhomoserine (16:0/18:1(9Z)) [cytosol] + 0.00111119 Diacylglyceryl-N,N,N-trimethylhomoserine (16:0/18:2(9Z,12Z)) [cytosol] + 0.00389987 Diacylglyceryl-N,N,N-trimethylhomoserine (16:0/18:3(5Z,9Z,12Z)) [cytosol] + 0.00209495 Diacylglyceryl-N,N,N-trimethylhomoserine (16:0/18:4(5Z,9Z,12Z,15Z)) [cytosol] + 7.43346e-05 Diacylglyceryl-N,N,N-trimethylhomoserine (18:1(11Z)/18:1(11Z)) [cytosol] + 7.43346e-05 Diacylglyceryl-N,N,N-trimethylhomoserine (18:1(11Z)/18:1(9Z)) [cytosol] + 0.000201233 Diacylglyceryl-N,N,N-trimethylhomoserine (18:1(11Z)/18:2(9Z,12Z)) [cytosol] + 0.000403535 Diacylglyceryl-N,N,N-trimethylhomoserine (18:1(11Z)/18:3(5Z,9Z,12Z)) [cytosol] + 0.000269737 Diacylglyceryl-N,N,N-trimethylhomoserine (18:1(11Z)/18:4(5Z,9Z,12Z,15Z)) [cytosol] + 7.43346e-05 Diacylglyceryl-N,N,N-trimethylhomoserine (18:1(9Z)/18:1(11Z)) [cytosol] + 7.43346e-05 Diacylglyceryl-N,N,N-trimethylhomoserine (18:1(9Z)/18:1(9Z)) [cytosol] + 0.000201233 Diacylglyceryl-N,N,N-trimethylhomoserine (18:1(9Z)/18:2(9Z,12Z)) [cytosol] + 0.000403535 Diacylglyceryl-N,N,N-trimethylhomoserine (18:1(9Z)/18:3(5Z,9Z,12Z)) [cytosol] + 0.000269737 Diacylglyceryl-N,N,N-trimethylhomoserine (18:1(9Z)/18:4(5Z,9Z,12Z,15Z)) [cytosol] + 7.45306e-05 Diacylglyceryl-N,N,N-trimethylhomoserine (18:2(9Z,12Z)/18:1(11Z)) [cytosol] + 7.45306e-05 Diacylglyceryl-N,N,N-trimethylhomoserine (18:2(9Z,12Z)/18:1(9Z)) [cytosol] + 0.00040353 Diacylglyceryl-N,N,N-trimethylhomoserine (18:2(9Z,12Z)/18:2(9Z,12Z)) [cytosol] + 0.00161842 Diacylglyceryl-N,N,N-trimethylhomoserine (18:2(9Z,12Z)/18:3(5Z,9Z,12Z)) [cytosol] + 7.5126e-05 Diacylglyceryl-N,N,N-trimethylhomoserine (18:2(9Z,12Z)/18:4(5Z,9Z,12Z,15Z)) [cytosol] + 0.000336279 Diacylglyceryl-N,N,N-trimethylhomoserine (18:3(9Z,12Z,15Z)/18:1(11Z)) [cytosol] + 0.000336279 Diacylglyceryl-N,N,N-trimethylhomoserine (18:3(9Z,12Z,15Z)/18:1(9Z)) [cytosol] + 0.00108183 Diacylglyceryl-N,N,N-trimethylhomoserine (18:3(9Z,12Z,15Z)/18:3(5Z,9Z,12Z)) [cytosol] + 0.000406767 Diacylglyceryl-N,N,N-trimethylhomoserine (18:3(9Z,12Z,15Z)/18:4(5Z,9Z,12Z,15Z)) [cytosol] + 0.00217969 DTTP C10H13N2O14P3 [cytosol] + 0.696996 D-Galactose [cytosol] + 0.082534 L-Glutamine [cytosol] + 0.082534 L-Glutamate [cytosol] + 0.0997799 Glycine [cytosol] + 0.0120835 Glycerol [cytosol] + 0.104206 GTP C10H12N5O14P3 [cytosol] + 29.89 H2O [cytosol] + 0.0105939 L-Histidine [cytosol] + 0.03326 L-Isoleucine [cytosol] + 0.0813021 L-Leucine [cytosol] + 1.03669e-07 Loroxanthin [thylakoid lumen] + 1.99364e-07 Lutein [thylakoid lumen] + 0.0197096 L-Lysine [cytosol] + 0.328363 D-Mannose [cytosol] + 0.0105939 L-Methionine [cytosol] + 0.000200493 Monogalactosyldiacylglycerol (1-(9Z,12Z)-octadecadienoyl,2-hexadecanoyl, 18:2(9Z,12Z)/16:0) [chloroplast] + 0.00020103 Monogalactosyldiacylglycerol (1-(9Z,12Z)-octadecadienoyl,2-(7Z)-hexadecenoyl, 18:2(9Z,12Z)/16:1(7Z)) [chloroplast] + 0.00020103 Monogalactosyldiacylglycerol (1-(9Z,12Z)-octadecadienoyl,2-(9Z)-hexadecenoyl, 18:2(9Z,12Z)/16:1(9Z)) [chloroplast] + 0.000403142 Monogalactosyldiacylglycerol (1-(9Z,12Z)-octadecadienoyl,2-(7Z,10Z)-hexadecadienoyl, 18:2(9Z,12Z)/16:2(7Z,10Z)) [chloroplast] + 0.000404224 Monogalactosyldiacylglycerol (1-(9Z,12Z)-octadecadienoyl,2-(4Z,7Z,10Z)-hexadecatrienoyl, 18:2(9Z,12Z)/16:3(4Z,7Z,10Z)) [chloroplast] + 0.000404224 Monogalactosyldiacylglycerol (1-(9Z,12Z)-octadecadienoyl,2-(7Z,10Z,13Z)-hexadecatrienoyl, 18:2(9Z,12Z)/16:3(7Z,10Z,13Z)) [chloroplast] + 0.00324254 Monogalactosyldiacylglycerol (1-(9Z,12Z)-octadecadienoyl,2-(4Z,7Z,10Z,13Z)-hexadecatetraenoyl, 18:2(9Z,12Z)/16:4(4Z,7Z,10Z,13Z)) [chloroplast] + 0.00020103 Monogalactosyldiacylglycerol (1-(9Z,12Z,15Z)-octadecatrienoyl,2-hexadecanoyl, 18:3(9Z,12Z,15Z)/16:0) [chloroplast] + 0.00040423 Monogalactosyldiacylglycerol (1-(9Z,12Z,15Z)-octadecatrienoyl,2-(7Z,10Z)-hexadecadienoyl, 18:3(9Z,12Z,15Z)/16:2(7Z,10Z)) [chloroplast] + 0.00324254 Monogalactosyldiacylglycerol (1-(9Z,12Z,15Z)-octadecatrienoyl,2-(4Z,7Z,10Z)-hexadecatrienoyl, 18:3(9Z,12Z,15Z)/16:3(4Z,7Z,10Z)) [chloroplast] + 0.00324254 Monogalactosyldiacylglycerol (1-(9Z,12Z,15Z)-octadecatrienoyl,2-(7Z,10Z,13Z)-hexadecatrienoyl, 18:3(9Z,12Z,15Z)/16:3(7Z,10Z,13Z)) [chloroplast] + 0.0284491 Monogalactosyldiacylglycerol (1-(9Z,12Z,15Z)-octadecatrienoyl,2-(4Z,7Z,10Z,13Z)-hexadecatetraenoyl, 18:3(9Z,12Z,15Z)/16:4(4Z,7Z,10Z,13Z)) [chloroplast] + 8.77202e-08 Neoxanthin [thylakoid lumen] + 0.00191944 1-Phosphatidyl-D-myo-inositol (1-(11Z)-octadecenoyl,2-hexadecanoyl, 18:1(11Z)/16:0) [cytosol] + 0.000258387 1-Phosphatidyl-D-myo-inositol (1-(9Z)-octadecenoyl,2-hexadecanoyl, 18:1(9Z)/16:0) [cytosol] + 0.00234571 Phosphatidylethanolamine (18:0/18:3(5Z,9Z,12Z)) [cytosol] + 0.000653357 Phosphatidylethanolamine (18:0/18:4(5Z,9Z,12Z,15Z)) [cytosol] + 0.00310733 Phosphatidylethanolamine (18:1(11Z)/18:3(5Z,9Z,12Z)) [cytosol] + 0.000127175 Phosphatidylethanolamine (18:1(11Z)/18:4(5Z,9Z,12Z,15Z)) [cytosol] + 9.41615e-05 Phosphatidylethanolamine (18:1(9Z)/18:3(5Z,9Z,12Z)) [cytosol] + 3.85379e-06 Phosphatidylethanolamine (18:1(9Z)/18:4(5Z,9Z,12Z,15Z)) [cytosol] + 0.000196544 Phosphatidylethanolamine (18:2(9Z,12Z)/18:3(5Z,9Z,12Z)) [cytosol] + 0.000611114 Phosphatidylglycerol (1-(11Z)-octadecenoyl,2-hexadecanoyl, 18:1(11Z)/16:0) [chloroplast] + 0.000449362 Phosphatidylglycerol (1-(11Z)-octadecenoyl,2-(3E)-hexadecenoyl, 18:1(11Z)/16:1(3E)) [chloroplast] + 0.000611114 Phosphatidylglycerol (1-(9Z)-octadecenoyl,2-hexadecanoyl, 18:1(9Z)/16:0) [chloroplast] + 0.000449362 Phosphatidylglycerol (1-(9Z)-octadecenoyl,2-(3E)-hexadecenoyl, 18:1(9Z)/16:1(3E)) [chloroplast] + 0.00073531 Phosphatidylglycerol (1-(9Z,12Z)-octadecadienoyl,2-hexadecanoyl, 18:2(9Z,12Z)/16:0) [chloroplast] + 0.00335883 Phosphatidylglycerol (1-(9Z,12Z)-octadecadienoyl,2-(3E)-hexadecenoyl, 18:2(9Z,12Z)/16:1(3E)) [chloroplast] + 0.000737304 Phosphatidylglycerol (1-(9Z,12Z,15Z)-octadecatrienoyl,2-hexadecanoyl, 18:3(9Z,12Z,15Z)/16:0) [chloroplast] + 0.00123218 Phosphatidylglycerol (1-(9Z,12Z,15Z)-octadecatrienoyl,2-(3E)-hexadecenoyl, 18:3(9Z,12Z,15Z)/16:1(3E)) [chloroplast] + 0.0353541 L-Phenylalanine [cytosol] + 0.030046 Propionate (n-C3:0) [cytosol] + 0.0469335 L-Proline [cytosol] + 1.03784e-06 Rhodopsin [eyespot] + 0.0230356 L-Serine [cytosol] + 0.00244536 Sulfoquinovosyldiacylglycerol (n-C16 0) [chloroplast] + 0.000483215 Sulfoquinovosyldiacylglycerol (1-(11Z)-octadecenoyl,2-hexadecanoyl, 18:1(11Z)/16:0) [chloroplast] + 0.000483215 Sulfoquinovosyldiacylglycerol (1-(9Z)-octadecenoyl,2-hexadecanoyl, 18:1(9Z)/16:0) [chloroplast] + 0.000726603 Sulfoquinovosyldiacylglycerol (1-(9Z,12Z)-octadecadienoyl,2-hexadecanoyl, 18:2(9Z,12Z)/16:0) [chloroplast] + 0.000776961 Sulfoquinovosyldiacylglycerol (1-(9Z,12Z,15Z)-octadecatrienoyl,2-hexadecanoyl, 18:3(9Z,12Z,15Z)/16:0) [chloroplast] + 0.00132863 Triacylglycerol (16:0/18:1(11Z)/16:0) [cytosol] + 0.00128536 Triacylglycerol (16:0/18:1(11Z)/18:0) [cytosol] + 0.00128838 Triacylglycerol (16:0/18:1(11Z)/18:1(11Z)) [cytosol] + 0.00128838 Triacylglycerol (16:0/18:1(11Z)/18:1(9Z)) [cytosol] + 0.00129445 Triacylglycerol (16:0/18:1(11Z)/18:3(5Z,9Z,12Z)) [cytosol] + 0.0012975 Triacylglycerol (16:0/18:1(11Z)/18:4(5Z,9Z,12Z,15Z)) [cytosol] + 0.00132863 Triacylglycerol (16:0/18:1(9Z)/16:0) [cytosol] + 0.00128536 Triacylglycerol (16:0/18:1(9Z)/18:0) [cytosol] + 0.00128838 Triacylglycerol (16:0/18:1(9Z)/18:1(11Z)) [cytosol] + 0.00128838 Triacylglycerol (16:0/18:1(9Z)/18:1(9Z)) [cytosol] + 0.00129445 Triacylglycerol (16:0/18:1(9Z)/18:3(5Z,9Z,12Z)) [cytosol] + 0.0012975 Triacylglycerol (16:0/18:1(9Z)/18:4(5Z,9Z,12Z,15Z)) [cytosol] + 0.00128536 Triacylglycerol (18:0/18:1(9Z)/16:0) [cytosol] + 0.00124483 Triacylglycerol (18:0/18:1(9Z)/18:0) [cytosol] + 0.00124766 Triacylglycerol (18:0/18:1(9Z)/18:1(11Z)) [cytosol] + 0.00124766 Triacylglycerol (18:0/18:1(9Z)/18:1(9Z)) [cytosol] + 0.00125335 Triacylglycerol (18:0/18:1(9Z)/18:3(5Z,9Z,12Z)) [cytosol] + 0.00125621 Triacylglycerol (18:0/18:1(9Z)/18:4(5Z,9Z,12Z,15Z)) [cytosol] + 0.00128838 Triacylglycerol (18:1(11Z)/18:1(11Z)/16:0) [cytosol] + 0.00124766 Triacylglycerol (18:1(11Z)/18:1(11Z)/18:0) [cytosol] + 0.00125051 Triacylglycerol (18:1(11Z)/18:1(11Z)/18:1(11Z)) [cytosol] + 0.00125051 Triacylglycerol (18:1(11Z)/18:1(11Z)/18:1(9Z)) [cytosol] + 0.00125622 Triacylglycerol (18:1(11Z)/18:1(11Z)/18:3(5Z,9Z,12Z)) [cytosol] + 0.0012591 Triacylglycerol (18:1(11Z)/18:1(11Z)/18:4(5Z,9Z,12Z,15Z)) [cytosol] + 0.00128838 Triacylglycerol (18:1(11Z)/18:1(9Z)/16:0) [cytosol] + 0.00124766 Triacylglycerol (18:1(11Z)/18:1(9Z)/18:0) [cytosol] + 0.00125051 Triacylglycerol (18:1(11Z)/18:1(9Z)/18:1(11Z)) [cytosol] + 0.00125051 Triacylglycerol (18:1(11Z)/18:1(9Z)/18:1(9Z)) [cytosol] + 0.00125622 Triacylglycerol (18:1(11Z)/18:1(9Z)/18:3(5Z,9Z,12Z)) [cytosol] + 0.0012591 Triacylglycerol (18:1(11Z)/18:1(9Z)/18:4(5Z,9Z,12Z,15Z)) [cytosol] + 0.00128838 Triacylglycerol (18:1(9Z)/18:1(11Z)/16:0) [cytosol] + 0.00124766 Triacylglycerol (18:1(9Z)/18:1(11Z)/18:0) [cytosol] + 0.00125051 Triacylglycerol (18:1(9Z)/18:1(11Z)/18:1(11Z)) [cytosol] + 0.00125051 Triacylglycerol (18:1(9Z)/18:1(11Z)/18:1(9Z)) [cytosol] + 0.00125622 Triacylglycerol (18:1(9Z)/18:1(11Z)/18:3(5Z,9Z,12Z)) [cytosol] + 0.0012591 Triacylglycerol (18:1(9Z)/18:1(11Z)/18:4(5Z,9Z,12Z,15Z)) [cytosol] + 0.00128838 Triacylglycerol (18:1(9Z)/18:1(9Z)/16:0) [cytosol] + 0.00124766 Triacylglycerol (18:1(9Z)/18:1(9Z)/18:0) [cytosol] + 0.00125051 Triacylglycerol (18:1(9Z)/18:1(9Z)/18:1(11Z)) [cytosol] + 0.00125051 Triacylglycerol (18:1(9Z)/18:1(9Z)/18:1(9Z)) [cytosol] + 0.00125622 Triacylglycerol (18:1(9Z)/18:1(9Z)/18:3(5Z,9Z,12Z)) [cytosol] + 0.0012591 Triacylglycerol (18:1(9Z)/18:1(9Z)/18:4(5Z,9Z,12Z,15Z)) [cytosol] + 0.0928815 L-Threonine [cytosol] + 0.00603607 L-Tryptophan [cytosol] + 0.00603607 L-Tyrosine [cytosol] + 0.0586156 UTP C9H11N2O15P3 [cytosol] + 0.0560492 L-Valine [cytosol] + 5.58219e-08 Violaxanthin [thylakoid lumen] + 4.78474e-08 Zeaxanthin [thylakoid lumen] => 29.89 ADP C10H12N5O10P2 [cytosol] + 29.89 H+ [cytosol] + 29.89 Phosphate [cytosol]

31. Biomass equation LLA specific
   0.0064 Polysaccharide units Lactis specific + 0.00074 DNA composition lactis specific + 0.00015 Lipoteichoic acid n16 with 0 38 ala and 062 gal + 0.119 Peptidoglycan + 0.004201 Protein for biomass lactis specific v3 + 0.00329 RNA biosynthesis lactis + 39.4 ATP C10H12N5O13P3 + 0.000138 Cardiolipin lactis specific + 0.0002 CoA + 9.6e-05 Diglucosyl 1 2 diacylglycerol + 39.4 H2O + 1.3e-05 1 lysyl phosphatidyl glycerol lactis specific + 1.3e-05 Monoglucosyl 1 2 diacylglycerol + 0.002 NAD+ + 6.1e-05 Phospatidylglycerol Lactis specific + 1e-05 5,6,7,8-Tetrahydrofolate + 1e-05 Thiamine diphosphate + 0.0002 Undecaprenyl diphosphate => 39.4 ADP C10H12N5O10P2 + 39.4 H+ + 39.4 Phosphate  (cytosol)

32. Biomass equation LLA specific
   0.0064 Polysaccharide units Lactis specific + 0.00074 DNA composition lactis specific + 0.00015 Lipoteichoic acid n16 with 0 38 ala and 062 gal + 0.119 Peptidoglycan + 0.004201 Protein for biomass lactis specific v3 + 0.00329 RNA biosynthesis lactis + 0.000138 Cardiolipin lactis specific + 0.0002 CoA + 9.6e-05 Diglucosyl 1 2 diacylglycerol + H2O + 1.3e-05 1 lysyl phosphatidyl glycerol lactis specific + 1.3e-05 Monoglucosyl 1 2 diacylglycerol + 0.002 NAD+ + 6.1e-05 Phospatidylglycerol Lactis specific + 1e-05 5,6,7,8-Tetrahydrofolate + 1e-05 Thiamine diphosphate + 0.0002 Undecaprenyl diphosphate =>  (cytosol)

33. E. coli biomass objective function (iML1515) - core - with 75.37 GAM estimate
   0.000223 10-Formyltetrahydrofolate [cytosol] + 2.6e-05 [2Fe-2S] iron-sulfur cluster [cytosol] + 0.000223 2-Octaprenyl-6-hydroxyphenol [cytosol] + 0.00026 [4Fe-4S] iron-sulfur cluster [cytosol] + 0.513689 L-Alanine [cytosol] + 0.000223 S-Adenosyl-L-methionine [cytosol] + 0.295792 L-Arginine [cytosol] + 0.241055 L-Asparagine [cytosol] + 0.241055 L-Aspartate [cytosol] + 75.5522 ATP C10H12N5O13P3 [cytosol] + 2e-06 Biotin [cytosol] + 0.005205 Calcium [cytosol] + 0.005205 Chloride [cytosol] + 0.000576 CoA [cytosol] + 2.5e-05 Co2+ [cytosol] + 0.133508 CTP C9H12N3O14P3 [cytosol] + 0.000709 Copper [cytosol] + 0.09158 L-Cysteine [cytosol] + 0.026166 DATP C10H12N5O12P3 [cytosol] + 0.027017 DCTP C9H12N3O13P3 [cytosol] + 0.027017 DGTP C10H12N5O13P3 [cytosol] + 0.026166 DTTP C10H13N2O14P3 [cytosol] + 0.000223 FAD [cytosol] + 0.006715 Fe2+ [cytosol] + 0.007808 Iron (Fe3+) [cytosol] + 0.26316 L-Glutamine [cytosol] + 0.26316 L-Glutamate [cytosol] + 0.612638 Glycine [cytosol] + 0.215096 GTP C10H12N5O14P3 [cytosol] + 70.0288 H2O [cytosol] + 0.094738 L-Histidine [cytosol] + 0.290529 L-Isoleucine [cytosol] + 0.195193 Potassium [cytosol] + 0.019456 KDO(2)-lipid IV(A) [extracellular space] + 0.450531 L-Leucine [cytosol] + 0.343161 L-Lysine [cytosol] + 0.153686 L-Methionine [cytosol] + 0.008675 Magnesium [cytosol] + 0.000223 5,10-Methylenetetrahydrofolate [cytosol] + 0.000691 Manganese [cytosol] + 7e-06 Molybdate [cytosol] + 0.013894 Two disacharide linked murein units, pentapeptide crosslinked tetrapeptide (A2pm->D-ala) (middle of chain) [compartment p] + 0.001831 NAD+ [cytosol] + 0.000447 NADP+ [cytosol] + 0.013013 Ammonium [cytosol] + 0.000323 Nickel [cytosol] + 0.063814 Phosphatidylethanolamine (dihexadecanoyl, n-C16:0) [compartment p] + 0.075214 Phosphatidylethanolamine (dihexadec-9enoyl, n-C16:1) [compartment p] + 0.185265 L-Phenylalanine [cytosol] + 0.000223 Protoheme C34H30FeN4O4 [cytosol] + 0.221055 L-Proline [cytosol] + 0.000223 Pyridoxal 5'-phosphate [cytosol] + 0.000223 Riboflavin C17H20N4O6 [cytosol] + 0.215792 L-Serine [cytosol] + 0.000223 Siroheme C42H36FeN4O16 [cytosol] + 0.004338 Sulfate [cytosol] + 9.8e-05 Succinyl-CoA [cytosol] + 0.000223 5,6,7,8-Tetrahydrofolate [cytosol] + 0.000223 Thiamine diphosphate [cytosol] + 0.253687 L-Threonine [cytosol] + 0.056843 L-Tryptophan [cytosol] + 0.137896 L-Tyrosine [cytosol] + 5.5e-05 Undecaprenyl diphosphate [cytosol] + 0.144104 UTP C9H11N2O15P3 [cytosol] + 0.423162 L-Valine [cytosol] + 0.000341 Zinc [cytosol] => 75.3772 ADP C10H12N5O10P2 [cytosol] + 75.3772 H+ [cytosol] + 75.3732 Phosphate [cytosol] + 0.773903 Diphosphate [cytosol]

34. Biomass: pigments and xanthophylls
   0.1707 Caloxanthin + 0.1138 Beta-Carotene + 0.5691 Chlorophyll a + 0.5691 Heptadecane + 0.0569 Nostoxanthin + 0.0524 (3Z)-Phycocyanobilin + 0.2276 Zeaxanthin => Pigment component of biomass  (cytosol)

35. Biomass objective function
   30 ATP C10H12N5O13P3 + 0.0977 Biomass metabolite: glycogen and carbohydrates + 0.00119 Biomass metabolite: cofactors and ions + 0.0795 Cell wall component of biomass + 0.0073 DNA component of biomass + 0.159 Lipid component of biomass + 0.0197 Pigment component of biomass + 0.5112 Protein component of biomass + 0.1136 RNA component of biomass + 30 H2O => 30 ADP C10H12N5O10P2 + 30 H+ + 30 Phosphate  (cytosol)

36. Biomass: DNA
   0.7237 DATP C10H12N5O12P3 + 0.89986 DCTP C9H12N3O13P3 + 0.89986 DGTP C10H12N5O13P3 + 0.7237 DTTP C10H13N2O14P3 => DNA component of biomass + 3.24711 Diphosphate  (cytosol)

37. Biomass: Cell wall (LPS and peptidoglycan)
   0.694139 O-antigen bound to core oligosaccharide lipid A (Synechococcus elongatus 7942) [extracellular space] + 0.192214 Three linked disacharide pentapeptide murein units (uncrosslinked, middle of chain) [compartment p] => Cell wall component of biomass [cytosol]

38. Biomass: RNA
   0.69466 ATP C10H12N5O13P3 + 0.86375 CTP C9H12N3O14P3 + 0.86375 GTP C10H12N5O14P3 + 0.69466 UTP C9H11N2O15P3 => RNA component of biomass + 3.11683 Diphosphate  (cytosol)

39. Biomass component: Membrane lipids
   0.0436194 1,2-Diacyl-sn-glycerol(16:1(9Z)/16:3(6Z,9Z,12Z)) [chloroplast] + 0.012268 2-O-acyl-sulfoquinovosyl diacylglycerol(20:5(5Z,8Z,11Z,14Z,17Z)/16:0/2-O-20:5(5Z,8Z,11Z,14Z,17Z)) [chloroplast] + 0.0749708 Digalactosyl-diacylglycerol(n-C16 1) [chloroplast] + 0.0627029 Diacylglyceryl-N,N,N-trimethyl-beta-alanine (20:5(5Z,8Z,11Z,14Z,17Z)/20:5(5Z,8Z,11Z,14Z,17Z)) [cytosol] + 0.165856 1,2-Diacyl-3-O-galactosyl-sn-glycerol(14:0/16:3(6Z,9Z,12Z)) [chloroplast] + 0.233769 1,2-Diacyl-3-beta-D-galactosyl-sn-glycerol (n-C16 1) [chloroplast] + 0.0949621 1,2-Diacyl-3-O-galactosyl-sn-glycerol(20:5(5Z,8Z,11Z,14Z,17Z)/16:4(6Z,9Z,12Z,15Z)) [chloroplast] + 0.0368039 Phosphatidylinositol(16:1(9Z)/16:0) [cytosol] + 0.00225867 Phosphatidylcholine(14:0/14:0) [cytosol] + 0.0209475 Phosphatidylcholine(18:1(9Z)/18:1(9Z)) [cytosol] + 0.0209475 Phosphatidylcholine(18:2(9Z,12Z)/18:2(9Z,12Z)) [cytosol] + 0.108927 Phosphatidylcholine (20:5(5Z,8Z,11Z,14Z,17Z)/16:2(9Z,12Z)) [cytosol] + 0.0301369 Phosphatidylcholine(20:5(5Z,8Z,11Z,14Z,17Z)/20:5(5Z,8Z,11Z,14Z,17Z)) [cytosol] + 0.033516 Phosphatidylcholine(22:6(4Z,7Z,10Z,13Z,16Z,19Z)/22:6(4Z,7Z,10Z,13Z,16Z,19Z)) [cytosol] + 0.0135288 Phosphatidylethanolamine (dihexadec-9enoyl, n-C16:1) [cytosol] + 0.0164595 Phosphatidylethanolamine(20:5(5Z,8Z,11Z,14Z,17Z)/20:5(5Z,8Z,11Z,14Z,17Z)) [cytosol] + 0.0749708 Phosphatidylglycerol(16:0/16:1(3E)) [chloroplast] + 0.134885 Sulfoquinovosyldiacylglycerol (n-C16 0) [chloroplast] + 0.0530671 Sulfoquinovosyl diacylglycerol(16:1(9Z)/24:0) [cytosol] + 0.0655852 Sulfoquinovosyldiacylglycerol (n-C16 1) [chloroplast] => Biomass: membrane lipids [cytosol]

40. Biomass component: Triacylglycerides (TAGs)
   0.00727693 Triacylglycerol (16:1(9Z)/16:1(9Z)/16:1(9Z)) + 1.0516 Triacylglycerol (20:5(5Z,8Z,11Z,14Z,17Z)/20:5(5Z,8Z,11Z,14Z,17Z)/20:5(5Z,8Z,11Z,14Z,17Z)) => Biomass: Triacylglycerides  (cytosol)

41. Biomass component: RNA
   0.7997 ATP C10H12N5O13P3 + 0.7612 CTP C9H12N3O14P3 + 0.7612 GTP C10H12N5O14P3 + 0.7997 UTP C9H11N2O15P3 => Biomass: RNA + 3.1217 Diphosphate  (cytosol)

42. Biomass maintenance reaction without replication precursors
   0.50563 L-Alanine + 0.35926 L-Arginine + 0.27942 L-Asparagine + 0.35261 L-Aspartate + 20.7045 ATP C10H12N5O13P3 + 0.020401 Chsterol c + 0.011658 Cardiolipin (homo sapiens) + 0.039036 CTP C9H12N3O14P3 + 0.046571 L-Cysteine + 0.27519 D-Glucose 6-phosphate + 0.326 L-Glutamine + 0.38587 L-Glutamate + 0.53889 Glycine + 0.036117 GTP C10H12N5O14P3 + 20.6508 H2O + 0.12641 L-Histidine + 0.28608 L-Isoleucine + 0.54554 L-Leucine + 0.59211 L-Lysine + 0.15302 L-Methionine + 0.023315 Phosphatidylinositol (homo sapiens) + 0.15446 Phosphatidylcholine (homo sapiens) + 0.055374 Phosphatidylethanolamine (homo sapiens) + 0.002914 Phosphatidylglycerol (homo sapiens) + 0.25947 L-Phenylalanine + 0.41248 L-Proline + 0.005829 Phosphatidylserine (homo sapiens) + 0.39253 L-Serine + 0.017486 Sphingomyelin (homo sapiens) + 0.31269 L-Threonine + 0.013306 L-Tryptophan + 0.15967 L-Tyrosine + 0.053446 UTP C9H11N2O15P3 + 0.35261 L-Valine => 20.6508 ADP C10H12N5O10P2 + 20.6508 H+ + 20.6508 Phosphate  (cytosol)

43. Biomass maintenance reaction without replication, transcription, and translation precursors
   20.7045 ATP C10H12N5O13P3 + 0.020401 Chsterol c + 0.011658 Cardiolipin (homo sapiens) + 0.27519 D-Glucose 6-phosphate + 20.6508 H2O + 0.023315 Phosphatidylinositol (homo sapiens) + 0.15446 Phosphatidylcholine (homo sapiens) + 0.055374 Phosphatidylethanolamine (homo sapiens) + 0.002914 Phosphatidylglycerol (homo sapiens) + 0.005829 Phosphatidylserine (homo sapiens) + 0.017486 Sphingomyelin (homo sapiens) => 20.6508 ADP C10H12N5O10P2 + 20.6508 H+ + 20.6508 Phosphate  (cytosol)

44. BIOMASS_UnmeasuredSOLUTES
   0.000223 10-Formyltetrahydrofolate + 2.5e-05 [2Fe-2S] iron-sulfur cluster + 0.000248 [4Fe-4S] iron-sulfur cluster + 0.000223 5-Methyltetrahydrofolate + 2e-06 Biotin + 0.004952 Calcium + 0.000223 Chorismate + 0.004952 Chloride + 2.4e-05 Co2+ + 0.000674 Copper + 0.006388 Fe2+ + 0.007428 Iron (Fe3+) + 70.0288 H2O + 0.000223 Heme O C49H56FeN4O5 + 0.18569 Potassium + 3e-06 Lipoate (protein bound) + 0.008253 Magnesium + 0.000658 Manganese + 7e-06 Molybdate + 1.9895 Sodium + 0.012379 Ammonium + 0.000307 Nickel + 0.000223 Protoheme C34H30FeN4O4 + 0.03327 Putrescine + 0.000223 Riboflavin C17H20N4O6 + 0.004126 Sulfate + 0.000223 Thiamin + 0.000223 Thiamine diphosphate + 0.000324 Zinc => 1gUnmeasuredSolutes + 75.3772 H+ + 75.3732 Phosphate  (cytosol)

45. BIOMASS_PROTEIN_1
   0.423632 L-Alanyl-tRNA(Ala) + 0.0918089 L-Arginyl-tRNA(Arg) + 0.197582 L-Asparaginyl-tRNA(Asn) + 0.218521 L-Aspartyl-tRNA(Asp) + 0.0209808 L-Cysteinyl-tRNA(Cys) + 0.12695 L-Glutaminyl-tRNA(Gln) + 0.236004 L-Glutamyl-tRNA(Glu) + 0.489884 Glycyl-tRNA(Gly) + 0.0602471 L-Histidyl-tRNA(His) + 0.265789 L-Isoleucyl-tRNA(Ile) + 0.296138 L-Leucyl-tRNA(Leu) + 0.233693 L-Lysine-tRNA (Lys) + 0.0760398 L-Methionyl-tRNA (Met) + 0.11429 L-Phenylalanyl-tRNA(Phe) + 0.149975 L-Prolyl-tRNA(Pro) + 0.255602 L-Seryl-tRNA(Ser) + 0.217279 L-Threonyl-tRNA(Thr) + 0.0153399 L-Tryptophanyl-tRNA(Trp) + 0.0762944 L-Tyrosyl-tRNA(Tyr) + 0.286922 L-Valyl-tRNA(Val) => 1gPROTEIN2 + 0.423632 TRNA(Ala) + 0.0918089 TRNA(Arg) + 0.197582 TRNA Asn C10H17O10PR2 + 0.218521 TRNA(Asp) + 0.0209808 TRNA(Cys) + 0.362954 TRNA (Glu) + 0.489884 TRNA(Gly) + 0.0602471 TRNA(His) + 0.265789 TRNA(Ile) + 0.296138 TRNA(Leu) + 0.233693 TRNA(Lys) + 0.0760398 TRNA(Met) + 0.11429 TRNA(Phe) + 0.149975 TRNA(Pro) + 0.255602 TRNA(Ser) + 0.217279 TRNA(Thr) + 0.0153399 TRNA(Trp) + 0.0762944 TRNA(Tyr) + 0.286922 TRNA(Val)  (cytosol)

46. BIOMASS_iYS_wild_type
   1gCELLWALL2 + 1gDNA2 + 1gLIPIDS2 + 1gMeasuredSolutes2 + 1gOtherSolutes2 + 1gPROTEIN2 + 1gRNA2 =>  (cytosol)

47. BIOMASS_iYS_reduced
   1gDNA2 + 1gLIPIDSr + 1gOtherSolutes_r + 1gPROTEIN2 + 1gRNA2 =>  (cytosol)

48. BIOMASS_OtherSOLUTES_reduced
   0.000223 10-Formyltetrahydrofolate + 2.5e-05 [2Fe-2S] iron-sulfur cluster + 0.000248 [4Fe-4S] iron-sulfur cluster + 0.000223 5-Methyltetrahydrofolate + 2e-06 Biotin + 0.000223 Chorismate + 0.004952 Chloride + 0.006388 Fe2+ + 0.007428 Iron (Fe3+) + 0.18569 Potassium + 3e-06 Lipoate (protein bound) + 0.008253 Magnesium + 0.000658 Manganese + 1.9895 Sodium + 0.012379 Ammonium + 0.000223 Protoheme C34H30FeN4O4 + 0.03327 Putrescine + 0.000223 Riboflavin C17H20N4O6 + 0.004126 Sulfate + 0.000223 Thiamin + 0.000223 Thiamine diphosphate + 0.000324 Zinc => 1gOtherSolutes_r  (cytosol)

49. Biomass
   0.0001 Pentaglutamyl folate (THF) [cytosol] + 0.209 L-Alanine [cytosol] + 0.194 L-Arginine [cytosol] + 0.287 L-Asparagine [cytosol] + 0.217 L-Aspartate [cytosol] + 32.369 ATP C10H12N5O13P3 [cytosol] + 0.01 Cardiolipin(plasmodium) [mitochondrion] + 0.0001 CoA [cytosol] + 0.071 CTP C9H12N3O14P3 [cytosol] + 0.073 L-Cysteine [cytosol] + 0.015 DATP C10H12N5O12P3 [cytosol] + 0.011 DCTP C9H12N3O13P3 [cytosol] + 0.011 DGTP C10H12N5O13P3 [cytosol] + 0.015 DTTP C10H13N2O14P3 [cytosol] + 0.0001 FAD [cytosol] + 0.0001 GDP-L-fucose [cytosol] + 0.0001 GDP-D-mannose [cytosol] + 0.13 L-Glutamine [cytosol] + 0.306 L-Glutamate [cytosol] + 0.262 Glycine [cytosol] + 0.0001 Reduced glutathione [cytosol] + 0.085 GTP C10H12N5O14P3 [cytosol] + 32.369 H2O [cytosol] + 0.108 L-Histidine [cytosol] + 0.222 L-Isoleucine [cytosol] + 0.326 L-Leucine [cytosol] + 0.0001 Lipoate (protein bound) [mitochondrion] + 0.358 L-Lysine [cytosol] + 0.133 Mannosyl,phosphoethanolaminyl,trimannosyl-glucosaminyl-acylphosphatidyl inositol(plasmodium,C18:0,C18:1,C16:0) [endoplasmic reticulum] + 0.08 L-Methionine [cytosol] + 0.0001 NAD+ [cytosol] + 0.0001 NADP+ [cytosol] + 0.000572 Phosphatidyl inositol(plasmodium,C16:0,C16:0) [cytosol] + 0.000572 Phosphatidyl inositol(plasmodium,C16:0,C18:0) [cytosol] + 0.000572 Phosphatidyl inositol(plasmodium,C16:0,C18:1) [cytosol] + 0.000772 Phosphatidyl inositol(plasmodium,C18:0,C18:0) [cytosol] + 0.000772 Phosphatidyl inositol(plasmodium,C18:0,C18:1) [cytosol] + 0.001741 Phosphatidyl inositol(plasmodium,C18:1,C18:1) [cytosol] + 0.010863 Phosphatidyl choline(plasmodium,C16:0,C16:0) [cytosol] + 0.010863 Phosphatidyl choline(plasmodium,C16:0,C18:0) [cytosol] + 0.010863 Phosphatidyl choline(plasmodium,C16:0,C18:1) [cytosol] + 0.010863 Phosphatidyl choline(plasmodium,C16:0,C18:2) [cytosol] + 0.010863 Phosphatidyl choline(plasmodium,C16:0,C20:4) [cytosol] + 0.017954 Phosphatidyl choline(plasmodium,C18:1,C18:1) [cytosol] + 0.017954 Phosphatidyl choline(plasmodium,C18:1,C18:2) [cytosol] + 0.015775 Phosphatidyl choline(plasmodium,C18:2,C18:2) [cytosol] + 0.006724 Phosphatidyl ethanolamine(plasmodium,C16:0,C16:0) [cytosol] + 0.006724 Phosphatidyl ethanolamine(plasmodium,C16:0,C18:1) [cytosol] + 0.006724 Phosphatidyl ethanolamine(plasmodium,C16:0,C18:2) [cytosol] + 0.007206 Phosphatidyl ethanolamine(plasmodium,C18:1,C18:1) [cytosol] + 0.007206 Phosphatidyl ethanolamine(plasmodium,C18:1,C18:2) [cytosol] + 0.008869 Phosphatidyl ethanolamine(plasmodium,C18:2,C18:2) [cytosol] + 0.006549 Phosphatidyl ethanolamine(plasmodium,C20:4,C20:4) [cytosol] + 0.169 L-Phenylalanine [cytosol] + 0.0001 Protoheme C34H30FeN4O4 [cytosol] + 0.143 L-Proline [cytosol] + 0.001543 Phosphatidyl serine(plasmodium,C18:0,C18:1) [cytosol] + 0.001543 Phosphatidyl serine(plasmodium,C18:0,C20:4) [cytosol] + 0.001231 Phosphatidyl serine(plasmodium,C18:1,C18:1) [cytosol] + 0.001231 Phosphatidyl serine(plasmodium,C18:1,C20:4) [cytosol] + 0.001451 Phosphatidyl serine(plasmodium,C20:4,C20:4) [cytosol] + 0.044 Putrescine [cytosol] + 0.0001 Pyridoxal 5'-phosphate [cytosol] + 0.0001 Ubiquinol-8 [mitochondrion] + 0.32 L-Serine [cytosol] + 0.00463 N-(hexadecanoyl)-sphing-4-enine-1-phosphocholine [Golgi apparatus] + 0.0032 N-(octadecanoyl)-sphing-4-enine-1-phosphocholine [Golgi apparatus] + 0.003171 N-(tetracosanoyl)-sphing-4-enine-1-phosphocholine [Golgi apparatus] + 0.027 Spermidine [cytosol] + 4e-05 1-hexadecanoyl-2,3-dioctadecanoyl-sn-glycerol [cytosol] + 1.4e-05 1,2-dioctadecanoyl-3-(9Z-octadecenoyl)-sn-glycerol [cytosol] + 1.4e-05 Triacylglycerol(18:0/18:1(9Z)/16:0) or 1-palmitoyl-2-stearoyl-3-oleoyl-glycerol [cytosol] + 3.2e-05 1-(9Z-octadecenoyl)-2,3-di-(9Z,12Z-octadecadienoyl)-sn-glycerol [cytosol] + 0.0001 Thiamine diphosphate [cytosol] + 0.171 L-Threonine [cytosol] + 0.025 L-Tryptophan [cytosol] + 0.159 L-Tyrosine [cytosol] + 0.072 UTP C9H11N2O15P3 [cytosol] + 0.208 L-Valine [cytosol] => 32.369 ADP C10H12N5O10P2 [cytosol] + 32.369 H+ [cytosol] + 32.369 Phosphate [cytosol]

50. BIOMASS__5
   Cell wall + Deoxyribonucleic acid + Lipid + Protein + Ribonucleic acid + Solute Pools + ATP C10H12N5O13P3 + H2O => ADP C10H12N5O10P2 + Biomass: total + Phosphate  (cytosol)

51. Biomass P putida KT2440  aa DNA RNA ATP murein FA ions
   0.000223 10-Formyltetrahydrofolate [cytosol] + 0.000223 [2Fe-2S] iron-sulfur cluster [cytosol] + 0.000223 [4Fe-4S] iron-sulfur cluster [cytosol] + 0.000223 5-Methyltetrahydrofolate [cytosol] + 0.000279 Acetyl-CoA [cytosol] + 0.598267 L-Alanine [cytosol] + 0.000223 S-Adenosyl-L-methionine [cytosol] + 0.354251 L-Arginine [cytosol] + 0.158931 L-Asparagine [cytosol] + 0.284685 L-Aspartate [cytosol] + 46.9189 ATP C10H12N5O13P3 [cytosol] + 0.000223 Biotinyl 5 AMP C20H27N7O9PS [cytosol] + 0.004226 Calcium [cytosol] + 0.000223 Chorismate [cytosol] + 0.004226 Chloride [cytosol] + 0.000167 CoA [cytosol] + 0.002817 Co2+ [cytosol] + 0.159783 CTP C9H12N3O14P3 [cytosol] + 0.002817 Copper [cytosol] + 0.055652 L-Cysteine [cytosol] + 0.010804 DATP C10H12N5O12P3 [cytosol] + 0.01721 DCTP C9H12N3O13P3 [cytosol] + 0.017423 DGTP C10H12N5O13P3 [cytosol] + 0.010854 DTTP C10H13N2O14P3 [cytosol] + 0.000223 FAD [cytosol] + 0.00634 Fe2+ [cytosol] + 0.00634 Iron (Fe3+) [cytosol] + 0.251507 L-Glutamine [cytosol] + 0.301809 L-Glutamate [cytosol] + 0.431309 Glycine [cytosol] + 0.210704 GTP C10H12N5O14P3 [cytosol] + 41.3974 H2O [cytosol] + 0.000223 Heme O C49H56FeN4O5 [cytosol] + 0.126289 L-Histidine [cytosol] + 0.244551 L-Isoleucine [cytosol] + 0.158509 Potassium [cytosol] + 0.628769 L-Leucine [cytosol] + 3e-06 Lipoate (protein bound) [cytosol] + 0.180336 L-Lysine [cytosol] + 3.1e-05 Malonyl CoA C24H33N7O19P3S [cytosol] + 0.122008 L-Methionine [cytosol] + 0.007044 Magnesium [cytosol] + 0.000223 5,10-Methylenetetrahydrofolate [cytosol] + 0.002817 Molybdate [cytosol] + 0.012699 Two disacharide linked murein units, pentapeptide crosslinked tetrapeptide (A2pm->D-ala) (middle of chain) [compartment p] + 0.003522 Sodium [cytosol] + 0.001786 NAD+ [cytosol] + 4.4e-05 NADH [cytosol] + 0.000111 NADP+ [cytosol] + 0.000335 NADPH [cytosol] + 0.010567 Ammonium [cytosol] + 0.002817 Nickel [cytosol] + 0.00858 Phosphatidylethanolamine (dihexadecanoyl, n-C16:0) [cytosol] + 0.042623 Phosphatidylethanolamine (dihexadec-9enoyl, n-C16:1) [cytosol] + 0.002855 Phosphatidylethanolamine (dioctadecanoyl, n-C18:0) [cytosol] + 0.019426 Phosphatidylethanolamine (dioctadec-11-enoyl, n-C18:1) [cytosol] + 0.004743 Phosphatidylglycerol (dihexadecanoyl, n-C16:0) [cytosol] + 0.023561 Phosphatidylglycerol (dihexadec-9-enoyl, n-C16:1) [cytosol] + 0.001578 Phosphatidylglycerol (dioctadecanoyl, n-C18:0) [cytosol] + 0.010738 Phosphatidylglycerol (dioctadec-11-enoyl, n-C18:1) [cytosol] + 0.191038 L-Phenylalanine [cytosol] + 0.000223 Protoheme C34H30FeN4O4 [cytosol] + 0.011635 Phospho 6 heptosyl 1 3 ethanolaminephosphate 2 phospho 4 heptosyl 1 5 kdo2 lipidA [cytosol] + 0.26328 L-Proline [cytosol] + 0.03327 Putrescine [cytosol] + 0.000223 Pyridoxal 5'-phosphate [cytosol] + 0.000223 Ubiquinol-8 [cytosol] + 0.000223 Riboflavin C17H20N4O6 [cytosol] + 0.301274 L-Serine [cytosol] + 0.000223 Siroheme C42H36FeN4O16 [cytosol] + 0.003522 Sulfate [cytosol] + 9.8e-05 Succinyl-CoA [cytosol] + 0.000223 5,6,7,8-Tetrahydrofolate [cytosol] + 0.256324 L-Threonine [cytosol] + 0.077592 L-Tryptophan [cytosol] + 0.135921 L-Tyrosine [cytosol] + 5.5e-05 Undecaprenyl diphosphate [cytosol] + 0.143215 UTP C9H11N2O15P3 [cytosol] + 0.389034 L-Valine [cytosol] + 0.002817 Zinc [cytosol] => 46.7502 ADP C10H12N5O10P2 [cytosol] + 46.7502 H+ [cytosol] + 46.7467 Phosphate [cytosol] + 0.73868 Diphosphate [cytosol]